A KEGG organism pathway
Organism: Pseudomonas sp. W03 (Prokaryotes > Bacteria > other Gammaproteobacteria > Pseudomonas)
Projected from a reference pathway through KEGG orthologs, so not all of it need apply to this organism.

Reaction sequence 1
1) L-Leucine <=> 4-Methyl-2-oxopentanoate. L-Leucine + 2-Oxoglutarate <=> 4-Methyl-2-oxopentanoate + L-Glutamate (R01090, EC 2.6.1.42). Catalysed by branched-chain amino acid aminotransferase: SD196_03685.
2) 4-Methyl-2-oxopentanoate + Enzyme N6-(lipoyl)lysine => [Dihydrolipoyllysine-residue (2-methylpropanoyl)transferase] S-(3-methylbutanoyl)dihydrolipoyllysine. 4-Methyl-2-oxopentanoate + Thiamin diphosphate <=> 3-Methyl-1-hydroxybutyl-ThPP + CO2 (R07601, EC 1.2.4.4). Catalysed by 2-oxoisovalerate dehydrogenase E1 component subunit alpha: SD196_11645; 2-oxoisovalerate dehydrogenase E1 component subunit beta: SD196_11640. Then: 3-Methyl-1-hydroxybutyl-ThPP + Enzyme N6-(lipoyl)lysine <=> [Dihydrolipoyllysine-residue (2-methylpropanoyl)transferase] S-(3-methylbutanoyl)dihydrolipoyllysine + Thiamin diphosphate (R07602, EC 1.2.4.4). Catalysed by 2-oxoisovalerate dehydrogenase E1 component subunit alpha: SD196_11645; 2-oxoisovalerate dehydrogenase E1 component subunit beta: SD196_11640.
3) [Dihydrolipoyllysine-residue (2-methylpropanoyl)transferase] S-(3-methylbutanoyl)dihydrolipoyllysine => 3-Methylbutanoyl-CoA + Enzyme N6-(dihydrolipoyl)lysine. 3-Methylbutanoyl-CoA + Enzyme N6-(dihydrolipoyl)lysine <=> CoA + [Dihydrolipoyllysine-residue (2-methylpropanoyl)transferase] S-(3-methylbutanoyl)dihydrolipoyllysine (R04097, EC 2.3.1.168). Catalysed by 2-oxoisovalerate dehydrogenase E2 component (dihydrolipoyl transacylase): SD196_11635.
4) Enzyme N6-(dihydrolipoyl)lysine => Enzyme N6-(lipoyl)lysine. Enzyme N6-(dihydrolipoyl)lysine + NAD+ <=> Enzyme N6-(lipoyl)lysine + NADH + H+ (R07618, EC 1.8.1.4). Catalysed by dihydrolipoyl dehydrogenase: lpdA (SD196_11630), lpdA (SD196_15735), lpdA (SD196_16605).
5) From the product of step 3: 3-Methylbutanoyl-CoA => 3-Methylcrotonyl-CoA. 3-Methylbutanoyl-CoA + FAD <=> 3-Methylcrotonyl-CoA + FADH2 (R04095, EC 1.3.8.4, 1.3.8.7). Catalysed by acyl-CoA dehydrogenase: SD196_13890, SD196_13920, SD196_15825, SD196_17765, SD196_24630, SD196_27205; isovaleryl-CoA dehydrogenase: SD196_16030.
6) 3-Methylcrotonyl-CoA => 3-Methylglutaconyl-CoA. ATP + 3-Methylcrotonyl-CoA + HCO3- <=> ADP + Orthophosphate + 3-Methylglutaconyl-CoA (R04138, EC 6.4.1.4). Catalysed by 3-methylcrotonyl-CoA carboxylase alpha subunit: SD196_16045; 3-methylcrotonyl-CoA carboxylase beta subunit: SD196_16035.
7) 3-Methylglutaconyl-CoA <=> (S)-3-Hydroxy-3-methylglutaryl-CoA. (S)-3-Hydroxy-3-methylglutaryl-CoA <=> 3-Methylglutaconyl-CoA + H2O (R02085, EC 4.2.1.18). Catalysed by methylglutaconyl-CoA hydratase: SD196_16040.
8) (S)-3-Hydroxy-3-methylglutaryl-CoA => Acetoacetate. (S)-3-Hydroxy-3-methylglutaryl-CoA <=> Acetyl-CoA + Acetoacetate (R01360, EC 4.1.3.4). Catalysed by hydroxymethylglutaryl-CoA lyase: SD196_16050.

Further reactions
L-Leucine <=> 4-Methyl-2-oxopentanoate. L-Leucine + H2O + NAD+ <=> 4-Methyl-2-oxopentanoate + Ammonia + NADH + H+ (R01088, EC 1.4.1.9). Catalysed by leucine dehydrogenase: SD196_21950.
3-Methyl-2-oxobutanoic acid + Thiamin diphosphate => 2-Methyl-1-hydroxypropyl-ThPP. 3-Methyl-2-oxobutanoic acid + Thiamin diphosphate <=> 2-Methyl-1-hydroxypropyl-ThPP + CO2 (R07599, EC 1.2.4.4). Catalysed by 2-oxoisovalerate dehydrogenase E1 component subunit alpha: SD196_11645; 2-oxoisovalerate dehydrogenase E1 component subunit beta: SD196_11640.
2-Methyl-1-hydroxypropyl-ThPP + Enzyme N6-(lipoyl)lysine <=> [Dihydrolipoyllysine-residue (2-methylpropanoyl)transferase] S-(2-methylpropanoyl)dihydrolipoyllysine + Thiamin diphosphate (R07600, EC 1.2.4.4). Catalysed by 2-oxoisovalerate dehydrogenase E1 component subunit alpha: SD196_11645; 2-oxoisovalerate dehydrogenase E1 component subunit beta: SD196_11640.
(S)-3-Methyl-2-oxopentanoic acid + Thiamin diphosphate => 2-Methyl-1-hydroxybutyl-ThPP. (S)-3-Methyl-2-oxopentanoic acid + Thiamin diphosphate <=> 2-Methyl-1-hydroxybutyl-ThPP + CO2 (R07603, EC 1.2.4.4). Catalysed by 2-oxoisovalerate dehydrogenase E1 component subunit alpha: SD196_11645; 2-oxoisovalerate dehydrogenase E1 component subunit beta: SD196_11640.
Enzyme N6-(lipoyl)lysine + 2-Methyl-1-hydroxybutyl-ThPP => [Dihydrolipoyllysine-residue (2-methylpropanoyl)transferase] S-(2-methylbutanoyl)dihydrolipoyllysine + Thiamin diphosphate. 2-Methyl-1-hydroxybutyl-ThPP + Enzyme N6-(lipoyl)lysine <=> [Dihydrolipoyllysine-residue (2-methylpropanoyl)transferase] S-(2-methylbutanoyl)dihydrolipoyllysine + Thiamin diphosphate (R07604, EC 1.2.4.4). Catalysed by 2-oxoisovalerate dehydrogenase E1 component subunit alpha: SD196_11645; 2-oxoisovalerate dehydrogenase E1 component subunit beta: SD196_11640.
[Dihydrolipoyllysine-residue (2-methylpropanoyl)transferase] S-(2-methylbutanoyl)dihydrolipoyllysine => (S)-2-Methylbutanoyl-CoA + Enzyme N6-(dihydrolipoyl)lysine. (S)-2-Methylbutanoyl-CoA + Enzyme N6-(dihydrolipoyl)lysine <=> CoA + [Dihydrolipoyllysine-residue (2-methylpropanoyl)transferase] S-(2-methylbutanoyl)dihydrolipoyllysine (R03174, EC 2.3.1.168). Catalysed by 2-oxoisovalerate dehydrogenase E2 component (dihydrolipoyl transacylase): SD196_11635.
(S)-2-Methylbutanoyl-CoA => 2-Methylbut-2-enoyl-CoA. (S)-2-Methylbutanoyl-CoA + Acceptor <=> 2-Methylbut-2-enoyl-CoA + Reduced acceptor (R03172, EC 1.3.8.1, 1.3.8.7). Catalysed by butyryl-CoA dehydrogenase: SD196_15835; acyl-CoA dehydrogenase: SD196_13890, SD196_13920, SD196_15825, SD196_17765, SD196_24630, SD196_27205.
2-Methylbut-2-enoyl-CoA => (2S,3S)-3-Hydroxy-2-methylbutanoyl-CoA. (2S,3S)-3-Hydroxy-2-methylbutanoyl-CoA <=> 2-Methylbut-2-enoyl-CoA + H2O (R04204, EC 4.2.1.17). Catalysed by enoyl-CoA hydratase: paaF (SD196_15190); 3-hydroxyacyl-CoA dehydrogenase / enoyl-CoA hydratase / 3-hydroxybutyryl-CoA epimerase: SD196_10570; 3-hydroxyacyl-CoA dehydrogenase / enoyl-CoA hydratase / 3-hydroxybutyryl-CoA epimerase / enoyl-CoA isomerase: fadB (SD196_18795).
(2S,3S)-3-Hydroxy-2-methylbutanoyl-CoA <=> 2-Methylacetoacetyl-CoA. (2S,3S)-3-Hydroxy-2-methylbutanoyl-CoA + NAD+ <=> 2-Methylacetoacetyl-CoA + NADH + H+ (R04203, EC 1.1.1.35). Catalysed by 3-hydroxyacyl-CoA dehydrogenase / enoyl-CoA hydratase / 3-hydroxybutyryl-CoA epimerase: SD196_10570; 3-hydroxyacyl-CoA dehydrogenase / enoyl-CoA hydratase / 3-hydroxybutyryl-CoA epimerase / enoyl-CoA isomerase: fadB.
2-Methylacetoacetyl-CoA => Propanoyl-CoA + Acetyl-CoA. Propanoyl-CoA + Acetyl-CoA <=> CoA + 2-Methylacetoacetyl-CoA (R00927, EC 2.3.1.16). Catalysed by acetyl-CoA acyltransferase: SD196_09440, SD196_12855, SD196_12885, SD196_14530, SD196_15880, fadA (SD196_18790), SD196_19920.
Acetyl-CoA <=> Acetoacetyl-CoA. 2 Acetyl-CoA <=> CoA + Acetoacetyl-CoA (R00238, EC 2.3.1.16, 2.3.1.9). Catalysed by acetyl-CoA C-acetyltransferase: SD196_10565, SD196_13345, SD196_15095, SD196_15840, SD196_22200, SD196_23735; acetyl-CoA acyltransferase: SD196_09440, SD196_12855, SD196_12885, SD196_14530, SD196_15880, fadA, SD196_19920.
[Dihydrolipoyllysine-residue (2-methylpropanoyl)transferase] S-(2-methylpropanoyl)dihydrolipoyllysine => 2-Methylpropanoyl-CoA + Enzyme N6-(dihydrolipoyl)lysine. 2-Methylpropanoyl-CoA + Enzyme N6-(dihydrolipoyl)lysine <=> CoA + [Dihydrolipoyllysine-residue (2-methylpropanoyl)transferase] S-(2-methylpropanoyl)dihydrolipoyllysine (R02662, EC 2.3.1.168). Catalysed by 2-oxoisovalerate dehydrogenase E2 component (dihydrolipoyl transacylase): SD196_11635.
2-Methylpropanoyl-CoA => 2-Methylprop-2-enoyl-CoA. 2-Methylpropanoyl-CoA + Acceptor <=> 2-Methylprop-2-enoyl-CoA + Reduced acceptor (R02661, EC 1.3.8.1, 1.3.8.7). Catalysed by butyryl-CoA dehydrogenase: SD196_15835; acyl-CoA dehydrogenase: SD196_13890, SD196_13920, SD196_15825, SD196_17765, SD196_24630, SD196_27205.
2-Methylprop-2-enoyl-CoA => (S)-3-Hydroxyisobutyryl-CoA. 2-Methylprop-2-enoyl-CoA + H2O <=> (S)-3-Hydroxyisobutyryl-CoA (R04224, EC 4.2.1.17). Catalysed by enoyl-CoA hydratase: paaF; 3-hydroxyacyl-CoA dehydrogenase / enoyl-CoA hydratase / 3-hydroxybutyryl-CoA epimerase: SD196_10570; 3-hydroxyacyl-CoA dehydrogenase / enoyl-CoA hydratase / 3-hydroxybutyryl-CoA epimerase / enoyl-CoA isomerase: fadB.
(S)-3-Hydroxyisobutyrate <=> (S)-Methylmalonate semialdehyde. (S)-3-Hydroxyisobutyrate + NAD+ <=> (S)-Methylmalonate semialdehyde + NADH + H+ (R05066, EC 1.1.1.31). Catalysed by 3-hydroxyisobutyrate dehydrogenase: mmsB (SD196_11470).
(S)-Methylmalonate semialdehyde => Methylmalonate. (S)-Methylmalonate semialdehyde + NAD+ + H2O <=> Methylmalonate + NADH + H+ (R03869, EC 1.2.1.3). Catalysed by aldehyde dehydrogenase (NAD+): SD196_27185.
Methylmalonate => (R)-Methylmalonyl-CoA. Methylmalonate + CoA + ATP <=> (R)-Methylmalonyl-CoA + AMP + Diphosphate (R03383, EC 6.2.1.-). Catalysed by malonyl-CoA/methylmalonyl-CoA synthetase: SD196_01485.
3-Methylcrotonyl-CoA <=> 3-Hydroxyisovaleryl-CoA. 3-Hydroxyisovaleryl-CoA <=> 3-Methylcrotonyl-CoA + H2O (R04137, EC 4.2.1.17). Catalysed by enoyl-CoA hydratase: paaF; 3-hydroxyacyl-CoA dehydrogenase / enoyl-CoA hydratase / 3-hydroxybutyryl-CoA epimerase: SD196_10570; 3-hydroxyacyl-CoA dehydrogenase / enoyl-CoA hydratase / 3-hydroxybutyryl-CoA epimerase / enoyl-CoA isomerase: fadB.
Acetoacetate <=> Acetoacetyl-CoA. Succinyl-CoA + Acetoacetate <=> Succinate + Acetoacetyl-CoA (R00410, EC 2.8.3.5). Catalysed by 3-oxoacid CoA-transferase subunit A: SD196_15105; 3-oxoacid CoA-transferase subunit B: SD196_15100.
Acetoacetate => Acetoacetyl-CoA. ATP + Acetoacetate + CoA <=> AMP + Diphosphate + Acetoacetyl-CoA (R01357, EC 6.2.1.16). Catalysed by acetoacetyl-CoA synthetase: SD196_16075.
L-Valine <=> 3-Methyl-2-oxobutanoic acid. L-Valine + 2-Oxoglutarate <=> 3-Methyl-2-oxobutanoic acid + L-Glutamate (R01214, EC 2.6.1.42). Catalysed by branched-chain amino acid aminotransferase: SD196_03685.
L-Valine <=> 3-Methyl-2-oxobutanoic acid. L-Valine + H2O + NAD+ <=> 3-Methyl-2-oxobutanoic acid + Ammonia + NADH + H+ (R01434, EC 1.4.1.9). Catalysed by leucine dehydrogenase: SD196_21950.
2-Methyl-3-oxopropanoate => Propanoyl-CoA. 2-Methyl-3-oxopropanoate + CoA + NAD+ <=> Propanoyl-CoA + CO2 + NADH + H+ (R00922, EC 1.2.1.27). Catalysed by malonate-semialdehyde dehydrogenase (acetylating) / methylmalonate-semialdehyde dehydrogenase: SD196_00620, SD196_11475.
L-Isoleucine <=> (S)-3-Methyl-2-oxopentanoic acid. L-Isoleucine + 2-Oxoglutarate <=> (S)-3-Methyl-2-oxopentanoic acid + L-Glutamate (R02199, EC 2.6.1.42). Catalysed by branched-chain amino acid aminotransferase: SD196_03685.
L-3-Aminoisobutanoate <=> (S)-Methylmalonate semialdehyde. L-Alanine + (S)-Methylmalonate semialdehyde <=> Pyruvate + L-3-Aminoisobutanoate (R04187, EC 2.6.1.18). Catalysed by beta-alanine--pyruvate transaminase: SD196_00610.

Name of this pathway: Valine, leucine and isoleucine degradation - Pseudomonas sp. W03
KEGG pathway pswo00280
Class: Metabolism > Amino acid metabolism

Modules complete in this genome
Leucine degradation, leucine => acetoacetate + acetyl-CoA (M00036)
